Proteorhodopsin|Carotenoids in an organism or community that the file does not name
Subsystem of AAA024D14Balanced (celawson87/reverseEcology), a genome-scale metabolic model of an organism or community that the file does not name. It holds 3 reactions and 1 gene.

reaction | equation | compartment | EC | gene rule | PMID
rxn01489: Geranylgeranyl-diphosphate:geranylgeranyl-diphosphate | 2 Geranylgeranyl diphosphate -> PPi + Prephytoene diphosphate | cytoplasm | 2.5.1.32 | kb|g.236155.CDS.200 | -
rxn05031: prephytoene diphosphate:geranylgeranyl-diphosphate | Prephytoene diphosphate -> PPi + Phytoene | cytoplasm | 2.5.1.32 | kb|g.236155.CDS.200 | -
rxn02945: prephytoene diphosphate:geranylgeranyl-diphosphate | Prephytoene diphosphate -> PPi + 15-cis-Phytoene | cytoplasm | 2.5.1.32 | kb|g.236155.CDS.200 | -